One subsystem of bin17.fa_assembly.RAST.mdl (vicru93/Community-scale-metabolic-modelling-in-AD), a genome-scale metabolic model of an organism or community that the file does not name: 10 reactions and 17 genes.
The model file names no subsystems; reactions are grouped by the subsystem or pathway that their identifiers have in BiGG, VMH, KEGG or MetaCyc, so a group may be only a fragment of its pathway.

1. Formate:tetrahydrofolate ligase (ADP-forming), EC 6.3.4.3
   ATP + Formate + Tetrahydrofolate -> ADP + Phosphate + 10-Formyltetrahydrofolate  (cytosol)
   Genes: bin17.fa_assembly.RAST.CDS.590_mRNA and bin17.fa_assembly.RAST.CDS.1598_mRNA and bin17.fa_assembly.RAST.CDS.590 and bin17.fa_assembly.RAST.CDS.1598

2. 5,10-Methenyltetrahydrofolate 5-hydrolase(decyclizing), EC 3.5.4.9
   H2O + 5-10-Methenyltetrahydrofolate <-> H+ + 10-Formyltetrahydrofolate  (cytosol)
   Genes: bin17.fa_assembly.RAST.CDS.137

3. rxn03005, EC 2.1.2.2
   2 H+ + Tetrahydrofolate + N-Formyl-GAR <-> H2O + 5-10-Methenyltetrahydrofolate + GAR  (cytosol)
   Genes: bin17.fa_assembly.RAST.CDS.1236_mRNA and bin17.fa_assembly.RAST.CDS.1236

4. 5,10-methylenetetrahydrofolate:NADP+ oxidoreductase, EC 1.5.1.5
   NADP + 5-10-Methylenetetrahydrofolate <-> NADPH + 5-10-Methenyltetrahydrofolate  (cytosol)
   Genes: bin17.fa_assembly.RAST.CDS.137

5. S-Aminomethyldihydrolipoylprotein:(6S)-tetrahydrofolate aminomethyltransferase (ammonia-forming), EC 2.1.2.10
   H2O + 5-10-Methenyltetrahydrofolate <-> H+ + 5-Formyltetrahydrofolate  (cytosol)
   Genes: bin17.fa_assembly.RAST.CDS.2068 and bin17.fa_assembly.RAST.CDS.2068_mRNA

6. 5-Formyltetrahydrofolate cyclo-ligase (ADP-forming), EC 6.3.3.2
   ATP + 5-Formyltetrahydrofolate -> ADP + Phosphate + 5-10-Methenyltetrahydrofolate  (cytosol)
   Genes: bin17.fa_assembly.RAST.CDS.199_mRNA and bin17.fa_assembly.RAST.CDS.199

7. 5,6,7,8-Tetrahydrofolate:NADP+ oxidoreductase, EC 1.5.1.3
   NADP + Tetrahydrofolate <-> NADPH + H+ + Dihydrofolate  (cytosol)
   Genes: (bin17.fa_assembly.RAST.CDS.1867 and bin17.fa_assembly.RAST.CDS.1867_mRNA) or (bin17.fa_assembly.RAST.CDS.374 and bin17.fa_assembly.RAST.CDS.374_mRNA)

8. Dihydrofolate:NADP+ oxidoreductase, EC 1.5.1.3
   NADP + Dihydrofolate <-> NADPH + H+ + Folate  (cytosol)
   Genes: (bin17.fa_assembly.RAST.CDS.1867 and bin17.fa_assembly.RAST.CDS.1867_mRNA) or (bin17.fa_assembly.RAST.CDS.374 and bin17.fa_assembly.RAST.CDS.374_mRNA)

9. 5-methyltetrahydrofolate:NADP+ oxidoreductase, EC 1.5.1.20
   NADP + 5-Methyltetrahydrofolate <-> NADPH + H+ + 5-10-Methylenetetrahydrofolate  (cytosol)
   Genes: bin17.fa_assembly.RAST.CDS.1262_mRNA and bin17.fa_assembly.RAST.CDS.1262

10. 5-methyltetrahydrofolate:NAD+ oxidoreductase, EC 1.5.1.20
   NADH + H+ + 5-10-Methylenetetrahydrofolate -> NAD + 5-Methyltetrahydrofolate  (cytosol)
   Genes: bin17.fa_assembly.RAST.CDS.1262_mRNA and bin17.fa_assembly.RAST.CDS.1262

Genes: bin17.fa_assembly.RAST.CDS.1262_mRNA, bin17.fa_assembly.RAST.CDS.1262, bin17.fa_assembly.RAST.CDS.137, bin17.fa_assembly.RAST.CDS.199_mRNA, bin17.fa_assembly.RAST.CDS.199, bin17.fa_assembly.RAST.CDS.590_mRNA, bin17.fa_assembly.RAST.CDS.1598_mRNA, bin17.fa_assembly.RAST.CDS.590, bin17.fa_assembly.RAST.CDS.1598, bin17.fa_assembly.RAST.CDS.1236_mRNA, bin17.fa_assembly.RAST.CDS.1236, bin17.fa_assembly.RAST.CDS.2068, bin17.fa_assembly.RAST.CDS.2068_mRNA, bin17.fa_assembly.RAST.CDS.1867, bin17.fa_assembly.RAST.CDS.1867_mRNA, bin17.fa_assembly.RAST.CDS.374, bin17.fa_assembly.RAST.CDS.374_mRNA

Subsystem: One carbon pool by folate